Stickland Reaction in an organism or community that the file does not name
Subsystem of JB_bin_12_pep (JianfengLiu1/Biohydrogen_GEMs_iMeta), a genome-scale metabolic model of an organism or community that the file does not name. It holds 3 reactions.
The model file names no subsystems; reactions are grouped by the subsystem or pathway that their identifiers have in BiGG, VMH, KEGG or MetaCyc, so a group may be only a fragment of its pathway.

1. Branched-chain-amino-acid transaminase (ILETA2)
   (S)-3-Methyl-2-oxopentanoate + L-Glutamate ⇌ 2-Oxoglutarate + L-Isoleucine  (cytosol)

2. IPPT
   ADP + Propanoyl phosphate ⇌ ATP + Isovalerate  (cytosol)

3. SR5
   Glycine betaine + Phosphate + Reduced thioredoxin + H+ → Acetyl phosphate + H2O + Trimethylamine + Oxidized thioredoxin  (cytosol)